EMBL GEMs Hoeflea olei JC234: Amino acids and related molecules
Organism: Hoeflea olei JC234
13 reactions and 10 genes.
The model file names no subsystems; reactions are grouped by the subsystem or pathway that their identifiers have in BiGG, VMH, KEGG or MetaCyc, so a group may be only a fragment of its pathway.

1. Arginase, EC 3.5.3.1
   L-Arginine + H2O → Urea + L Ornithine  (cytosol)
   Genes: WP_066179966.1

2. Ornithine carbamoyltransferase, EC 2.1.3.3
   Carbamoyl phosphate + L Ornithine ⇌ L-Citrulline + H+ + Phosphate  (cytosol)
   Genes: WP_066182551.1

3. D alanyl aminopeptidase, EC 3.4.13.22
   D-Alanyl-D-alanine + H2O → 2 D-Alanine  (extracellular space)
   Genes: WP_066174357.1

4. Formimidoylglutamase, EC 3.5.3.8
   H2O + N-Formimidoyl-L-glutamate → L-Glutamate + Formamide  (cytosol)

5. Histidinol phosphate transaminase, EC 2.6.1.9
   L-Glutamate + 3-(Imidazol-4-yl)-2-oxopropyl phosphate → 2-Oxoglutarate + H+ + L-Histidinol phosphate  (cytosol)
   Genes: WP_066176865.1 or WP_066180213.1

6. Gamma glutamyltransferase, EC 3.4.19, 3.4.19.13
   Reduced glutathione + H2O ⇌ Cys-Gly + L-Glutamate  (extracellular space)
   Genes: WP_066180288.1

7. Phosphoribosyl AMP cyclohydrolase, EC 3.5.4.19
   H+ + H2O + 1-(5-Phosphoribosyl)-AMP → 1-(5-Phosphoribosyl)-5-[(5-phosphoribosylamino)methylideneamino]imidazole-4-carboxamide  (cytosol)
   Genes: WP_066179296.1

8. O succinylhomoserine lyase  methanethiol, EC 4.2.99.9
   O-Succinyl-L-homoserine + Methanethiol → H+ + L-Methionine + Succinate  (cytosol)

9. L methionine R oxide  H2O2
   Hydrogen peroxide + L-Methionine → H2O + L methionine R oxide  (cytosol)
   Genes: WP_066175604.1

10. L methionine R oxide reductase  trdrd
   Reduced thioredoxin + L methionine R oxide → H2O + L-Methionine + Oxidized thioredoxin  (cytosol)
   Genes: WP_066175604.1

11. L methionine S oxide reductase  H2O2
   Hydrogen peroxide + L-Methionine → H2O + L Methionine S oxide  (cytosol)
   Genes: WP_066175053.1

12. L methionine S oxide reductase  trdrd, EC 1.8.4.13, 1.8.4.14
   Reduced thioredoxin + L Methionine S oxide → H2O + L-Methionine + Oxidized thioredoxin  (cytosol)
   Genes: WP_066175053.1

13. Tryptophanase  L cysteine, EC 4.4.1.1, 4.4.1.28, 4.4.1.8
   L-Cysteine + H2O → H+ + Hydrogen sulfide + Ammonium + Pyruvate  (cytosol)
   Genes: WP_066175047.1